bin25.fa_assembly.RAST.mdl (vicru93/Community-scale-metabolic-modelling-in-AD): Fatty acid elongation
Organism: an organism or community that the file does not name
7 reactions and 1 gene.
The model file names no subsystems; reactions are grouped by the subsystem or pathway that their identifiers have in BiGG, VMH, KEGG or MetaCyc, so a group may be only a fragment of its pathway.

1. Hexanoyl-CoA:acetyl-CoA C-acyltransferase (rxn03248_c0), EC 2.3.1.16
   CoA + 3-Oxooctanoyl-CoA -> Acetyl-CoA + Hexanoyl-CoA  (cytosol)
   Genes: bin25.fa_assembly.RAST.CDS.172
   Rhea 31206; KEGG R04747; MetaNetX MNXR109092

2. butanoyl-CoA:acetyl-CoA C-butanoyltransferase (rxn00874_c0), EC 2.3.1.16, 2.3.1.9
   Acetyl-CoA + Butyryl-CoA <-> CoA + 3-Oxohexanoyl-CoA  (cytosol)
   Genes: bin25.fa_assembly.RAST.CDS.172 or bin25.fa_assembly.RAST.CDS.172
   Rhea 31114; KEGG R01177; MetaNetX MNXR95196

3. b-ketoacyl synthetase (palmitate, n-C16:0) (rxn05291_c0)
   14 NADPH + Acetyl-CoA + 20 H+ + 7 Malonyl-CoA -> 6 H2O + 14 NADP + 8 CoA + 7 CO2 + Palmitate  (cytosol)
   MetaNetX MNXR100924

4. Octanoyl-CoA:acetyl-CoA C-acyltransferase (rxn02680_c0), EC 2.3.1.16
   CoA + 3-Oxodecanoyl-CoA -> Acetyl-CoA + Octanoyl-CoA  (cytosol)
   Genes: bin25.fa_assembly.RAST.CDS.172
   Rhea 31090; KEGG R03778; MetaNetX MNXR95198

5. myristoyl-CoA:acetylCoA C-myristoyltransferase (rxn02804_c0), EC 2.3.1.155, 2.3.1.16
   CoA + 3-Oxopalmitoyl-CoA -> Acetyl-CoA + Myristoyl-CoA  (cytosol)
   Genes: bin25.fa_assembly.RAST.CDS.172
   Rhea 18164, 18163; KEGG R03991; MetaNetX MNXR95203

6. Decanoyl-CoA:acetyl-CoA C-acyltransferase (rxn03243_c0), EC 2.3.1.16
   CoA + 3-Oxododecanoyl-CoA -> Acetyl-CoA + Decanoyl-CoA  (cytosol)
   Genes: bin25.fa_assembly.RAST.CDS.172
   Rhea 31186; KEGG R04742; MetaNetX MNXR95200

7. Lauroyl-CoA:acetyl-CoA C-acyltransferase (rxn06510_c0), EC 2.3.1.16
   CoA + 3-Oxotetradecanoyl-CoA -> Acetyl-CoA + Lauroyl-CoA  (cytosol)
   Genes: bin25.fa_assembly.RAST.CDS.172
   Rhea 31094; KEGG R03858; MetaNetX MNXR95201